sbicolor_plastidial_model_duplicated (samseaver/omic_amn_mm): Glyoxylate and dicarboxylate metabolism
Organism: an organism or community that the file does not name
4 reactions and 8 genes.
The model file names no subsystems; reactions are grouped by the subsystem or pathway that their identifiers have in BiGG, VMH, KEGG or MetaCyc, so a group may be only a fragment of its pathway.

- O2 + D-Ribulose 1,5-bisphosphate → 2 H+ + 3-Phosphoglycerate + 2-Phosphoglycolate in the d0. D-Ribulose 1,5-bisphosphate carboxy-lyase (dimerizing) (EC 4.1.1.-, 4.1.1.39), encoded by (Sobic.007G080150 or Sobic.005G194400 or Sobic.003G172800) and Sobic.005G042000.
- 2-Phosphoglycolate + H2O → Phosphate + Glycolate in the d0. 2-Phosphoglycolate phosphohydrolase (EC 3.1.3.18), encoded by Sobic.001G007000.
- Glycolate + O2 → H2O2 + Glyoxalate in the d0. (S)-2-Hydroxy-acid:oxygen 2-oxidoreductase (EC 1.1.3.15), encoded by Sobic.002G036000 or Sobic.006G220500 or Sobic.001G065600.
- Phosphate + Glycolate → 2-Phosphoglycolate + H2O in the d0. 2-Phosphoglycolate phosphohydrolase (EC 3.1.3.18), no gene assigned.